# Pyrimidine metabolism - Rhodococcus sp. P1Y
KEGG pathway rhop00240
Organism: Rhodococcus sp. P1Y (Prokaryotes > Bacteria > Actinomycetota > Rhodococcus)
Projected from a reference pathway through KEGG orthologs, so not all of it need apply to this organism.
Class: Metabolism > Nucleotide metabolism

[Pyrimidine deoxyribonucleotide biosynthesis, UDP => dTTP (module M00938, complete in this genome)]
1) UDP => dUDP. dUDP + Thioredoxin disulfide + H2O <=> Thioredoxin + UDP (R02018, EC 1.17.4.1). Catalysed by ribonucleoside-diphosphate reductase alpha chain: nrdE (D8W71_14490); ribonucleoside-diphosphate reductase beta chain: nrdF (D8W71_14495).
2) dUDP <=> dUTP. ATP + dUDP <=> ADP + dUTP (R02331, EC 2.7.4.6). Catalysed by nucleoside-diphosphate kinase: D8W71_19960.
3) dUTP => dUMP. dUTP + H2O <=> dUMP + Diphosphate (R02100, EC 3.6.1.23). Catalysed by dUTP diphosphatase: D8W71_15980.
4) dUMP => dTMP. dUMP + 5,10-Methylenetetrahydrofolate <=> Dihydrofolate + dTMP (R02101, EC 2.1.1.45). Catalysed by thymidylate synthase: D8W71_10370. Alternatively: 5,10-Methylenetetrahydrofolate + dUMP + NADPH + H+ <=> Tetrahydrofolate + dTMP + NADP+ (R06613, EC 2.1.1.148). Catalysed by thymidylate synthase (FAD): D8W71_15600.
5) dTMP => dTDP. ATP + dTMP <=> ADP + dTDP (R02094, EC 2.7.4.9). Catalysed by dTMP kinase: D8W71_13960.
6) dTDP <=> dTTP. ATP + dTDP <=> ADP + dTTP (R02093, EC 2.7.4.6). Catalysed by nucleoside-diphosphate kinase: D8W71_19960.

[Pyrimidine ribonucleotide biosynthesis, UMP => UDP/UTP,CDP/CTP (module M00052, complete in this genome)]
1) UMP <=> UDP. ATP + UMP <=> ADP + UDP (R00158, EC 2.7.4.22). Catalysed by uridylate kinase: D8W71_15070.
2) UDP <=> UTP. ATP + UDP <=> ADP + UTP (R00156, EC 2.7.4.6). Catalysed by nucleoside-diphosphate kinase: D8W71_19960.
3) UTP => CTP. ATP + UTP + Ammonia <=> ADP + Orthophosphate + CTP (R00571, EC 6.3.4.2). Catalysed by CTP synthase: D8W71_17995. Alternatively: ATP + UTP + L-Glutamine + H2O <=> ADP + Orthophosphate + CTP + L-Glutamate (R00573, EC 6.3.4.2). Catalysed by CTP synthase: D8W71_17995.
4) CTP <=> CDP. ATP + CDP <=> ADP + CTP (R00570, EC 2.7.4.6). Catalysed by nucleoside-diphosphate kinase: D8W71_19960.

[Deoxyribonucleotide biosynthesis, ADP/GDP/CDP/UDP => dATP/dGTP/dCTP/dUTP (module M00053, complete in this genome)]
1) ADP => dADP. dADP + Thioredoxin disulfide + H2O <=> Thioredoxin + ADP (R02017, EC 1.17.4.1). Catalysed by ribonucleoside-diphosphate reductase alpha chain: nrdE; ribonucleoside-diphosphate reductase beta chain: nrdF.
2) dADP => dATP. ATP + dADP <=> ADP + dATP (R01137, EC 2.7.4.6). Catalysed by nucleoside-diphosphate kinase: D8W71_19960.
3) New starting compound: GDP => dGDP. dGDP + Thioredoxin disulfide + H2O <=> GDP + Thioredoxin (R02019, EC 1.17.4.1). Catalysed by ribonucleoside-diphosphate reductase alpha chain: nrdE; ribonucleoside-diphosphate reductase beta chain: nrdF.
4) dGDP => dGTP. ATP + dGDP <=> ADP + dGTP (R01857, EC 2.7.4.6). Catalysed by nucleoside-diphosphate kinase: D8W71_19960.
5) New starting compound: CDP => dCDP. dCDP + Thioredoxin disulfide + H2O <=> Thioredoxin + CDP (R02024, EC 1.17.4.1). Catalysed by ribonucleoside-diphosphate reductase alpha chain: nrdE; ribonucleoside-diphosphate reductase beta chain: nrdF.
6) dCDP <=> dCTP. ATP + dCDP <=> ADP + dCTP (R02326, EC 2.7.4.6). Catalysed by nucleoside-diphosphate kinase: D8W71_19960.
7) New starting compound: UDP => dUDP. Reaction R02018 (nrdE, nrdF), as in step 1 of module M00938.
8) dUDP <=> dUTP. Reaction R02331 (D8W71_19960), as in step 2 of module M00938.

[De novo pyrimidine biosynthesis, glutamine (+ PRPP) => UMP (module M00051, partly present)]
1) L-Glutamine => Carbamoyl phosphate. 2 ATP + L-Glutamine + HCO3- + H2O <=> 2 ADP + Orthophosphate + L-Glutamate + Carbamoyl phosphate (R00575, EC 6.3.5.5). Catalysed by carbamoyl-phosphate synthase large subunit: D8W71_16490; carbamoyl-phosphate synthase small subunit: D8W71_16485.
2) Carbamoyl phosphate => N-Carbamoyl-L-aspartate. Carbamoyl phosphate + L-Aspartate <=> Orthophosphate + N-Carbamoyl-L-aspartate (R01397, EC 2.1.3.2). Catalysed by aspartate carbamoyltransferase catalytic subunit: D8W71_16470.
3) N-Carbamoyl-L-aspartate <=> (S)-Dihydroorotate. (S)-Dihydroorotate + H2O <=> N-Carbamoyl-L-aspartate (R01993, EC 3.5.2.3). Catalysed by dihydroorotase: D8W71_01810, D8W71_16475.
4) (S)-Dihydroorotate <=> Orotate. (S)-Dihydroorotate + Quinone <=> Orotate + Hydroquinone (R01868, EC 1.3.5.2). Catalysed by dihydroorotate dehydrogenase: D8W71_16890.
5) Orotate + 5-Phospho-alpha-D-ribose 1-diphosphate <=> Orotidine 5'-phosphate. Orotidine 5'-phosphate + Diphosphate <=> Orotate + 5-Phospho-alpha-D-ribose 1-diphosphate (R01870, EC 2.4.2.10). Catalysed by orotate phosphoribosyltransferase: D8W71_26770.
6) Orotidine 5'-phosphate => UMP. Orotidine 5'-phosphate <=> UMP + CO2 (R00965, EC 4.1.1.23). Catalysed by orotidine-5'-phosphate decarboxylase: pyrF (D8W71_16495).

[Pyrimidine degradation, uracil => beta-alanine, thymine => 3-aminoisobutanoate (module M00046, partly present)]
1) Uracil <=> 5,6-Dihydrouracil. Reaction R00978 or R00977. No gene is listed for this step.
2) 5,6-Dihydrouracil <=> 3-Ureidopropionate. 5,6-Dihydrouracil + H2O <=> 3-Ureidopropionate (R02269, EC 3.5.2.2). Catalysed by dihydropyrimidinase: hydA (D8W71_23260).
3) 3-Ureidopropionate => beta-Alanine. 3-Ureidopropionate + H2O <=> beta-Alanine + CO2 + Ammonia (R00905, EC 3.5.1.6). Catalysed by beta-ureidopropionase: D8W71_23265; beta-ureidopropionase / N-carbamoyl-L-amino-acid hydrolase: D8W71_22150.
4) New starting compound: Thymine <=> (R)-5,6-Dihydrothymine. Reaction R01415 or R11026. No gene is listed for this step.
5) (R)-5,6-Dihydrothymine <=> (R)-3-Ureidoisobutyrate. (R)-5,6-Dihydrothymine + H2O <=> (R)-3-Ureidoisobutyrate (R03055, EC 3.5.2.2). Catalysed by dihydropyrimidinase: hydA.
6) (R)-3-Ureidoisobutyrate => (R)-3-Amino-2-methylpropanoate. (R)-3-Ureidoisobutyrate + H2O <=> (R)-3-Amino-2-methylpropanoate + CO2 + Ammonia (R04666, EC 3.5.1.6). Catalysed by beta-ureidopropionase: D8W71_23265; beta-ureidopropionase / N-carbamoyl-L-amino-acid hydrolase: D8W71_22150.

[Further reactions]
Uracil => UMP. UMP + Diphosphate <=> Uracil + 5-Phospho-alpha-D-ribose 1-diphosphate (R00966, EC 2.4.2.9). Catalysed by uracil phosphoribosyltransferase: D8W71_13565; pyrimidine operon attenuation protein / uracil phosphoribosyltransferase: pyrR (D8W71_16465).
UMP => Uridine. UMP + H2O <=> Uridine + Orthophosphate (R00963, EC 3.1.3.5). Catalysed by 5'-nucleotidase: D8W71_26275.
Uridine => UMP. ATP + Uridine <=> ADP + UMP (R00964, EC 2.7.1.48). Catalysed by uridine kinase: D8W71_26135.
Uridine => UMP. UTP + Uridine <=> UDP + UMP (R00967). Catalysed by uridine kinase: D8W71_26135.
Uridine => UMP. GTP + Uridine <=> GDP + UMP (R00968, EC 2.7.1.48). Catalysed by uridine kinase: D8W71_26135.
Uridine => UMP. ITP + Uridine <=> IDP + UMP (R00970). Catalysed by uridine kinase: D8W71_26135.
Uridine => UMP. dGTP + Uridine <=> dGDP + UMP (R01880). Catalysed by uridine kinase: D8W71_26135.
Uridine => UMP. dTTP + Uridine <=> dTDP + UMP (R02097). Catalysed by uridine kinase: D8W71_26135.
Uridine => UMP. dCTP + Uridine <=> dCDP + UMP (R02327). Catalysed by uridine kinase: D8W71_26135.
Uridine => UMP. dUTP + Uridine <=> dUDP + UMP (R02332). Catalysed by uridine kinase: D8W71_26135.
dUMP => dUDP. ATP + dUMP <=> ADP + dUDP (R02098, EC 2.7.4.9). Catalysed by dTMP kinase: D8W71_13960.
dUMP => Deoxyuridine. dUMP + H2O <=> Deoxyuridine + Orthophosphate (R02102, EC 3.1.3.5). Catalysed by 5'-nucleotidase: D8W71_26275.
Deoxyuridine <=> Uracil. Deoxyuridine + Orthophosphate <=> Uracil + 2-Deoxy-D-ribose 1-phosphate (R02484, EC 2.4.2.4). Catalysed by thymidine phosphorylase: D8W71_13500.
dTMP => Thymidine. dTMP + H2O <=> Thymidine + Orthophosphate (R01569, EC 3.1.3.5). Catalysed by 5'-nucleotidase: D8W71_26275.
Thymidine <=> Thymine + 2-Deoxy-D-ribose 1-phosphate. Thymidine + Orthophosphate <=> Thymine + 2-Deoxy-D-ribose 1-phosphate (R01570, EC 2.4.2.4). Catalysed by thymidine phosphorylase: D8W71_13500.
dTTP => dTMP. dTTP + H2O <=> dTMP + Diphosphate (R11323, EC 3.6.1.9, 3.6.1.-). Catalysed by nucleoside triphosphate diphosphatase: D8W71_11125; nucleoside triphosphate pyrophosphatase: D8W71_13820.
UTP => UMP. UTP + H2O <=> UMP + Diphosphate (R00662, EC 3.6.1.9, 3.6.1.-). Catalysed by nucleoside triphosphate diphosphatase: D8W71_11125; nucleoside triphosphate pyrophosphatase: D8W71_13820.
CTP => CMP. CTP + H2O <=> CMP + Diphosphate (R00515, EC 3.6.1.9, 3.6.1.-). Catalysed by nucleoside triphosphate diphosphatase: D8W71_11125; nucleoside triphosphate pyrophosphatase: D8W71_13820.
Cytosine => Uracil. Cytosine + H2O <=> Uracil + Ammonia (R00974, EC 3.5.4.1). Catalysed by cytosine/creatinine deaminase: D8W71_05435.
Cytidine => CMP. ATP + Cytidine <=> ADP + CMP (R00513, EC 2.7.1.48). Catalysed by uridine kinase: D8W71_26135.
CMP => Cytidine. CMP + H2O <=> Cytidine + Orthophosphate (R00511, EC 3.1.3.5). Catalysed by 5'-nucleotidase: D8W71_26275.
Cytidine => CMP. UTP + Cytidine <=> UDP + CMP (R00516). Catalysed by uridine kinase: D8W71_26135.
CMP <=> CDP. ATP + CMP <=> ADP + CDP (R00512, EC 2.7.4.25). Catalysed by CMP/dCMP kinase: D8W71_17960.
dCTP => dCMP. dCTP + H2O <=> dCMP + Diphosphate (R01668, EC 3.6.1.12). Catalysed by dCTP diphosphatase: D8W71_22230.
dCMP => Deoxycytidine. dCMP + H2O <=> Deoxycytidine + Orthophosphate (R01664, EC 3.1.3.5). Catalysed by 5'-nucleotidase: D8W71_26275.
dCMP <=> dCDP. ATP + dCMP <=> ADP + dCDP (R01665, EC 2.7.4.25). Catalysed by CMP/dCMP kinase: D8W71_17960.
2'-Deoxy-5-hydroxymethylcytidine-5'-diphosphate => 2'-Deoxy-5-hydroxymethylcytidine-5'-triphosphate. 2'-Deoxy-5-hydroxymethylcytidine-5'-diphosphate + ATP <=> 2'-Deoxy-5-hydroxymethylcytidine-5'-triphosphate + ADP (R00139, EC 2.7.4.6). Catalysed by nucleoside-diphosphate kinase: D8W71_19960.
Deoxycytidine => Deoxyuridine. Deoxycytidine + H2O <=> Deoxyuridine + Ammonia (R02485, EC 3.5.4.5). Catalysed by cytidine deaminase: D8W71_13495.
dCTP => dUTP. dCTP + H2O <=> dUTP + Ammonia (R02325, EC 3.5.4.13). Catalysed by dCTP deaminase: D8W71_06115.
Cytidine => CMP. GTP + Cytidine <=> GDP + CMP (R00517, EC 2.7.1.48). Catalysed by uridine kinase: D8W71_26135.
Cytidine => CMP. dATP + Cytidine <=> dADP + CMP (R01548). Catalysed by uridine kinase: D8W71_26135.
Cytidine => Uridine. Cytidine + H2O <=> Uridine + Ammonia (R01878, EC 3.5.4.5). Catalysed by cytidine deaminase: D8W71_13495.
Cytidine => CMP. dGTP + Cytidine <=> dGDP + CMP (R02091). Catalysed by uridine kinase: D8W71_26135.
Cytidine => CMP. dCTP + Cytidine <=> dCDP + CMP (R02371). Catalysed by uridine kinase: D8W71_26135.
Cytidine => CMP. dUTP + Cytidine <=> dUDP + CMP (R02372). Catalysed by uridine kinase: D8W71_26135.
5-Methylcytosine => Thymine. 5-Methylcytosine + H2O <=> Thymine + Ammonia (R01411, EC 3.5.4.1). Catalysed by cytosine/creatinine deaminase: D8W71_05435.

[Modules complete in this genome]
Pyrimidine ribonucleotide biosynthesis, UMP => UDP/UTP,CDP/CTP (M00052)
Deoxyribonucleotide biosynthesis, ADP/GDP/CDP/UDP => dATP/dGTP/dCTP/dUTP (M00053)
Pyrimidine deoxyribonucleotide biosynthesis, UDP => dTTP (M00938)
